Fatty acid biosynthesis in Haemophilus influenzae 2019
Subsystem of 1232659.5 (emmamglass/Bacterial_Pathogens_GENRE_Database), a genome-scale metabolic model of Haemophilus influenzae 2019. It holds 43 reactions and 13 genes.
The model file names no subsystems; reactions are grouped by the subsystem or pathway that their identifiers have in BiGG, VMH, KEGG or MetaCyc, so a group may be only a fragment of its pathway.
Gene identifiers with a prefix, such as hia:H733_0735, appear to be sequence matches in KEGG and can belong to other species.

1. Acyl-Coenzyme A Ligase, EC 6.2.1.3
   Palmitate + ATP + CoA -> Palmitoyl-CoA + PPi + AMP + H+  (cytosol)
   Genes: hia:H733_0735 or hif:HIBPF_19450 or bgm:CAL15_20670

2. (3R)-3-Hydroxypalmitoyl-[acyl-carrier-protein]:NADP+ oxidoreductase, EC 1.1.1.100, 2.3.1.85, 2.3.1.86
   R-3-hydroxypalmitoyl-acyl-carrierprotein- + NADP + 2 H+ <-> 3-oxohexadecanoyl-acp + NADPH  (cytosol)
   Genes: hip:CGSHiEE_02510

3. 3-oxoacyl-[acyl-carrier-protein] synthase, EC 2.3.1.179, 2.3.1.180, 2.3.1.41
   Myristoyl-ACP + Malonyl-acyl-carrierprotein- <-> CO2 + 3-oxohexadecanoyl-acp + ACP  (cytosol)
   Genes: hil:HICON_16430

4. 3-oxo-hexanoyl-[acyl-carrier protein] synthase, EC 2.3.1.179, 2.3.1.180, 2.3.1.41
   Butyryl-ACP + Malonyl-acyl-carrierprotein- <-> CO2 + 3-Oxohexanoyl-[acp] + ACP  (cytosol)
   Genes: hil:HICON_16430

5. 3-Hydroxyhexanoyl-[Acyl-Carrier Protein] Reductase, EC 1.1.1.100, 2.3.1.85, 2.3.1.86
   D-3-Hydroxyhexanoyl-[acp] + NADP <-> 3-Oxohexanoyl-[acp] + NADPH  (cytosol)
   Genes: hip:CGSHiEE_02510

6. 3-oxo-decanoyl-[acyl-carrier protein] synthase, EC 2.3.1.179, 2.3.1.180, 2.3.1.41
   Octanoyl-ACP + Malonyl-acyl-carrierprotein- <-> CO2 + 3-oxodecanoyl-acp + ACP  (cytosol)
   Genes: hil:HICON_16430

7. (3R)-3-Hydroxydecanoyl-[acyl-carrier-protein]:NADP+ oxidoreductase, EC 1.1.1.100, 2.3.1.85, 2.3.1.86
   (R)-3-Hydroxydecanoyl-[acyl-carrier protein] + NADP <-> 3-oxodecanoyl-acp + NADPH + H+  (cytosol)
   Genes: hip:CGSHiEE_02510

8. Beta-Ketoacyl-Acp Synthetase, EC 2.3.1.179, 2.3.1.180, 2.3.1.41
   Dodecanoyl-ACP + Malonyl-acyl-carrierprotein- <-> CO2 + 3-oxotetradecanoyl-acp + ACP  (cytosol)
   Genes: hil:HICON_16430

9. 3-Oxo-Meristoyl-[Acyl-Carrier Protein] Reductase, EC 1.1.1.100, 2.3.1.85, 2.3.1.86
   NADP + HMA <-> 3-oxotetradecanoyl-acp + NADPH  (cytosol)
   Genes: hip:CGSHiEE_02510

10. 3-oxo-octanoyl-[acyl-carrier protein] synthase, EC 2.3.1.179, 2.3.1.180, 2.3.1.41
   Hexanoyl-ACP + H+ + Malonyl-acyl-carrierprotein- <-> CO2 + 3-oxooctanoyl-acp + ACP  (cytosol)
   Genes: hil:HICON_16430

11. (3R)-3-Hydroxyoctanoyl-[acyl-carrier-protein]:NADP+ oxidoreductase, EC 1.1.1.100, 2.3.1.85, 2.3.1.86
   (R)-3-Hydroxyoctanoyl-[acyl-carrier protein] + NADP <-> 3-oxooctanoyl-acp + NADPH + H+  (cytosol)
   Genes: hip:CGSHiEE_02510

12. Acetoacetyl-[Acyl-Carrier Protein] Synthase, EC 2.3.1.179, 2.3.1.180, 2.3.1.41
   Acetyl-ACP + Malonyl-acyl-carrierprotein- <-> CO2 + Acetoacetyl-ACP + ACP  (cytosol)
   Genes: hil:HICON_16430

13. (3R)-3-Hydroxybutanoyl-[acyl-carrier protein]:NADP+ oxidoreductase, EC 1.1.1.100, 2.3.1.85, 2.3.1.86
   (R)-3-Hydroxybutanoyl-[acyl-carrier protein] + NADP <-> Acetoacetyl-ACP + NADPH  (cytosol)
   Genes: hip:CGSHiEE_02510

14. 3-oxo-dodecanoyl-[acyl-carrier protein] synthase, EC 2.3.1.179, 2.3.1.180, 2.3.1.41
   Decanoyl-ACP + Malonyl-acyl-carrierprotein- <-> CO2 + 3-oxododecanoyl-acp + ACP  (cytosol)
   Genes: hil:HICON_16430

15. 3-Oxo-Dodecanoyl-[Acyl-Carrier Protein] Reductase, EC 1.1.1.100, 2.3.1.85, 2.3.1.86
   D-3-Hydroxydodecanoyl-[acp] + NADP <-> 3-oxododecanoyl-acp + NADPH  (cytosol)
   Genes: hip:CGSHiEE_02510

16. 3-Oxoacyl-[Acyl-Carrier-Protein] Synthase Homolog, EC 2.3.1.-, 2.3.1.179, 2.3.1.41
   hexadecanoyl-acp + H+ + Malonyl-acyl-carrierprotein- <-> CO2 + ACP + 3-Oxostearoyl-[acp]  (cytosol)
   Genes: hil:HICON_16430

17. FabD, EC 2.3.1.39, 2.3.1.85, 2.3.1.86
   H+ + Malonyl-CoA + ACP <-> CoA + Malonyl-acyl-carrierprotein-  (cytosol)
   Genes: hip:CGSHiEE_02505

18. 3-oxoacyl-[acyl-carrier-protein] reductase, EC 1.1.1.100
   3-Oxostearoyl-[acp] + NADPH + H+ <-> 3-Hydroxystearoyl-[acp] + NADP  (cytosol)
   Genes: hip:CGSHiEE_02510

19. 3-Hydroxyacyl-Thioester Dehydratase, EC 4.2.1.-
   3-Hydroxystearoyl-[acp] <-> (2E)-Octadecenoyl-[acp] + H2O  (cytosol)
   Genes: hin:HI1062

20. Trans-Octadec-2-Enoyl-[Acyl-Carrier-Protein] Reductase, EC 1.3.1.-, 1.3.1.9
   Stearoyl-[acyl-carrier protein] + NAD <-> NADH + H+ + (2E)-Octadecenoyl-[acp]  (cytosol)
   Genes: hiu:HIB_19080

21. Fatty-Acid Synthase, EC 2.3.1.85, 2.3.1.86, 4.2.1.58
   (R)-3-Hydroxyoctanoyl-[acyl-carrier protein] <-> (2E)-Octenoyl-[acp] + H2O  (cytosol)
   Genes: hin:HI1325 or hin:HI1062

22. Enoyl-[Acyl-Carrier-Protein] Reductase (Nadph) (N-C8:0), EC 1.3.1.10, 1.3.1.39, 2.3.1.85
   NADPH + H+ + (2E)-Octenoyl-[acp] <-> NADP + Octanoyl-ACP  (cytosol)
   Genes: hiu:HIB_19080

23. Trans Oct-2-Enoyl-[Acp] Reductase, EC 1.3.1.9, 2.3.1.86
   NAD + Octanoyl-ACP <-> NADH + H+ + (2E)-Octenoyl-[acp]  (cytosol)
   Genes: hiu:HIB_19080

24. Fatty-Acid Synthase, EC 2.3.1.85, 2.3.1.86, 4.2.1.58
   D-3-Hydroxyhexanoyl-[acp] <-> (2E)-Hexenoyl-[acp] + H2O  (cytosol)
   Genes: hin:HI1325 or hin:HI1062

25. Enoyl-[Acyl-Carrier-Protein] Reductase (Nadph) (N-C6:0), EC 1.3.1.10, 1.3.1.39, 2.3.1.85
   NADPH + H+ + (2E)-Hexenoyl-[acp] <-> NADP + Hexanoyl-ACP  (cytosol)
   Genes: hiu:HIB_19080

26. Trans Hex-2-Enoyl-[Acp]-Reductase, EC 1.3.1.9, 2.3.1.86
   NAD + Hexanoyl-ACP <-> NADH + H+ + (2E)-Hexenoyl-[acp]  (cytosol)
   Genes: hiu:HIB_19080

27. Fatty-Acid Synthase, EC 2.3.1.85, 2.3.1.86, 4.2.1.58
   (R)-3-Hydroxydecanoyl-[acyl-carrier protein] <-> H2O + H+ + (2E)-Decenoyl-[acp]  (cytosol)
   Genes: hin:HI1325 or hin:HI1062

28. decenoyl-[acyl-carrier-protein] delta2-trans-delta3-cis-isomerase, EC 5.3.3.14
   (2E)-Decenoyl-[acp] <-> cis-3-Decenoyl-[acyl-carrier protein]  (cytosol)
   Genes: hin:HI1325

29. 2enoyl-acp reductase (c10:0), EC 1.3.1.9, 2.3.1.86
   NAD + Decanoyl-ACP <-> NADH + 2 H+ + (2E)-Decenoyl-[acp]  (cytosol)
   Genes: hiu:HIB_19080

30. Enoyl-[Acyl-Carrier-Protein] Reductase (Nadph) (N-C10:0), EC 1.3.1.10, 2.3.1.85
   NADPH + 2 H+ + (2E)-Decenoyl-[acp] <-> NADP + Decanoyl-ACP  (cytosol)
   Genes: hiu:HIB_19080

31. Crotonoyl-[Acyl-Carrier-Protein] Hydratase, EC 4.2.1.58
   (R)-3-Hydroxybutanoyl-[acyl-carrier protein] <-> But-2-enoyl-[acyl-carrier protein] + H2O  (cytosol)
   Genes: hin:HI1325 or hin:HI1062

32. 2enoyl-acp reductase (c4:0), EC 1.3.1.9, 2.3.1.86
   NAD + Butyryl-ACP <-> NADH + 2 H+ + But-2-enoyl-[acyl-carrier protein]  (cytosol)
   Genes: hiu:HIB_19080

33. Enoyl-[Acyl-Carrier-Protein] Reductase (Nadph) (N-C4:0), EC 1.3.1.10
   NADPH + 2 H+ + But-2-enoyl-[acyl-carrier protein] <-> NADP + Butyryl-ACP  (cytosol)
   Genes: hiu:HIB_19080

34. Fatty-Acid Synthase, EC 2.3.1.85, 2.3.1.86, 4.2.1.58
   D-3-Hydroxydodecanoyl-[acp] <-> (2E)-Dodecenoyl-[acp] + H2O  (cytosol)
   Genes: hin:HI1325 or hin:HI1062

35. Trans Dodec-2-Enoyl-[Acp] Reductase, EC 1.3.1.9, 2.3.1.86
   NAD + Dodecanoyl-ACP <-> NADH + 2 H+ + (2E)-Dodecenoyl-[acp]  (cytosol)
   Genes: hiu:HIB_19080

36. Enoyl-[Acyl-Carrier-Protein] Reductase (Nadph) (N-C12:0), EC 1.3.1.10, 1.3.1.39, 2.3.1.85
   NADPH + 2 H+ + (2E)-Dodecenoyl-[acp] <-> NADP + Dodecanoyl-ACP  (cytosol)
   Genes: hiu:HIB_19080

37. Fatty-Acid Synthase, EC 2.3.1.85, 2.3.1.86, 4.2.1.59
   HMA <-> (2E)-Tetradecenoyl-[acp] + H2O  (cytosol)
   Genes: hin:HI1325 or hin:HI1062

38. C-acyltransferase(decarboxylating, oxoacyl- and enoyl-reducing), EC 1.3.1.9, 2.3.1.86
   NAD + Myristoyl-ACP <-> NADH + 2 H+ + (2E)-Tetradecenoyl-[acp]  (cytosol)
   Genes: hiu:HIB_19080

39. C-acyltransferase(decarboxylating, oxoacyl- and enoyl-reducing and, EC 1.3.1.10, 2.3.1.85
   NADP + Myristoyl-ACP <-> NADPH + 2 H+ + (2E)-Tetradecenoyl-[acp]  (cytosol)
   Genes: hiu:HIB_19080

40. Fatty-Acid Synthase, EC 2.3.1.85, 2.3.1.86, 4.2.1.61
   2 H+ + R-3-hydroxypalmitoyl-acyl-carrierprotein- <-> (2E)-Hexadecenoyl-[acp] + H2O  (cytosol)
   Genes: hin:HI1325 or hin:HI1062

41. Hexadecanoyl-[Acyl-Carrier Protein:Malonyl-Coa, EC 1.3.1.10, 2.3.1.85
   NADPH + H+ + (2E)-Hexadecenoyl-[acp] <-> NADP + hexadecanoyl-acp  (cytosol)
   Genes: hiu:HIB_19080

42. 2enoyl-acp reductase (c16:0), EC 1.3.1.9, 2.3.1.86
   NAD + hexadecanoyl-acp <-> NADH + H+ + (2E)-Hexadecenoyl-[acp]  (cytosol)
   Genes: hiu:HIB_19080

43. ACCOACr, EC 6.4.1.2
   ATP + Acetyl-CoA + H2CO3 -> ADP + Phosphate + H+ + Malonyl-CoA  (cytosol)
   Genes: hia:H733_1466 or hin:HI0971 or hif:HIBPF_06440 or hie:R2846_0172